Bordetella pertussis Tohama I (ModelSEED/ProjectNotebooks): Porphyrin and chlorophyll metabolism
Organism: Bordetella pertussis Tohama I
19 reactions and 14 genes.
The model file names no subsystems; reactions are grouped by the subsystem or pathway that their identifiers have in BiGG, VMH, KEGG or MetaCyc, so a group may be only a fragment of its pathway.

1. (S)-4-Amino-5-oxopentanoate 4,5-aminomutase, EC 5.4.3.8
   5-Aminolevulinate ⇌ L-Glutamate1-semialdehyde  (cytosol)
   Genes: peg_269

2. L-glutamate-semialdehyde: NADP+, EC 1.2.1.70
   NADPH + L-Glutamyl-tRNA-Glu + H+ ⇌ NADP + tRNA-Glu + L-Glutamate1-semialdehyde  (cytosol)
   Genes: peg_593

3. L-Glutamate:tRNA(Glu) ligase (AMP-forming), EC 6.1.1.17, 6.1.1.24
   L-Glutamate + tRNA-Glu + ATP + H+ → PPi + AMP + L-Glutamyl-tRNA-Glu  (cytosol)
   Genes: peg_2628

4. ATP:cobinamide Cobeta-adenosyltransferase, EC 2.5.1.17
   Cobinamide + ATP ⇌ Adenosyl cobinamide + Triphosphate  (cytosol)
   Genes: peg_2732

5. ATP:cob(I)yrinic acid-a,c-diamide Cobeta-adenosyltransferase, EC 2.5.1.17
   Cob(I)yrinate diamide + ATP ⇌ Triphosphate + Adenosyl cobyrinate diamide  (cytosol)
   Genes: peg_2732

6. cob(I)alamin adenosyltransferase, EC 2.5.1.17
   Cbl + ATP ⇌ Triphosphate + Calomide  (cytosol)
   Genes: peg_2732

7. 5-Aminolevulinate hydro-lyase(adding 5-aminolevulinate and, EC 4.2.1.24
   2 5-Aminolevulinate → Porphobilinogen + H+ + 2 H2O  (cytosol)
   Genes: peg_3226

8. Porphobilinogen ammonia-lyase (polymerizing), EC 2.5.1.61, 4.3.1.8
   4 Porphobilinogen + H2O → Hydroxymethylbilane + 4 NH3  (cytosol)
   Genes: peg_2238

9. Hydroxymethylbilane hydro-lyase(cyclizing), EC 4.2.1.75
   Hydroxymethylbilane ⇌ H2O + UroporphyrinogenIII  (cytosol)
   Genes: peg_2237

10. S-Adenosyl-L-methionine:uroporphyrin-III C-methyltransferase, EC 2.1.1.107
   2 S-Adenosyl-L-methionine + UroporphyrinogenIII ⇌ Precorrin 2 + 2 H+ + 2 S-Adenosyl-homocysteine  (cytosol)
   Genes: peg_918

11. S-Adenosyl-L-methionine:uroporphyrin-III C-methyltransferase, EC 1.3.1.76
   Precorrin 2 + NAD ⇌ NADH + H+ + Sirohydrochlorin  (cytosol)
   Genes: peg_918

12. S-Adenosyl-L-methionine:uroporphyrin-III C-methyltransferase, EC 4.99.1.4
   2 H+ + Siroheme ⇌ Fe2+ + Sirohydrochlorin  (cytosol)
   Genes: peg_918

13. Fe(II):oxygen oxidoreductase, EC 1.16.3.1
   4 Fe2+ + 4 H+ + O2 ⇌ 4 fe3 + 2 H2O  (cytosol)
   Genes: peg_1424

14. Protoporphyrin ferro-lyase, EC 4.99.1.1
   Fe2+ + Protoporphyrin ⇌ Heme + 2 H+  (cytosol)
   Genes: peg_2204

15. Heme O synthase, EC 2.5.1.-
   Heme + Farnesyldiphosphate + H2O ⇌ PPi + hemeO  (cytosol)
   Genes: peg_3308

16. Uroporphyrinogen-III carboxy-lyase, EC 4.1.1.37
   4 H+ + UroporphyrinogenIII ⇌ CoproporphyrinogenIII + 4 CO2  (cytosol)
   Genes: peg_2904

17. Coproporphyrinogen:oxygen oxidoreductase(decarboxylating), EC 1.3.3.3
   CoproporphyrinogenIII + 2 H+ + O2 ⇌ 2 CO2 + ProtoporphyrinogenIX + 2 H2O  (cytosol)
   Genes: peg_2022

18. Protoporphyrinogen-IX:oxygen oxidoreductase, EC 1.3.3.4
   2 ProtoporphyrinogenIX + 3 O2 ⇌ 2 Protoporphyrin + 6 H2O  (cytosol)
   Genes: GAP

19. Uroporphyrinogen I carboxy-lyase, EC 4.1.1.37
   UroporphyrinogenI + 4 H+ ⇌ 4 CO2 + CoproporphyrinogenI  (cytosol)
   Genes: peg_2904

Genes: peg_269, peg_2628, peg_918, peg_2022, GAP, peg_3308, peg_2732, peg_593, peg_3226, peg_1424, peg_2204, peg_2904, peg_2238, peg_2237